AGORA2 Cutibacterium acnes HL045PA1: Vitamin B12 metabolism
Organism: Cutibacterium acnes HL045PA1
28 reactions and 29 genes.

1. Cobinamide adenyltransferase (CBIAT), EC 2.5.1.17
   ATP + Cobinamide + proton ⇌ Adenosyl cobinamide + triphosphate(5-)  (cytosol)
   Genes: HMPREF9566_RS07395
   MetaNetX MNXR81868

2. Adenosyl cobinamide kinase (ADOCBIK), EC 2.7.1.156
   Adenosyl cobinamide + ATP → Adenosyl cobinamide phosphate + ADP + proton  (cytosol)
   Genes: HMPREF9566_RS09730 or WP_002522458.1 or HMPREF9566_RS09720
   MetaNetX MNXR81559

3. Adenosyl cobinamide phosphate guanyltransferase (ACBIPGT), EC 2.7.1.156
   Adenosyl cobinamide phosphate + GTP + proton → Adenosine-GDP-cobinamide + Diphosphate  (cytosol)
   Genes: 765068.3.892_35.peg
   MetaNetX MNXR356

4. Adenosylcobalamin 5-phosphate synthase (ADOCBLS), EC 3.1.3.73
   Adenosine-GDP-cobinamide + N1-(alpha-D-ribosyl)-5,6-dimethylbenzimidazole → Adenosylcobalamin + GMP + proton  (cytosol)
   Genes: 765068.3.893_37.peg
   MetaNetX MNXR81563

5. Adenosyl cobinamide kinase (GTP) (ADOCBIK2), EC 2.7.1.156
   Adenosyl cobinamide + GTP → Adenosyl cobinamide phosphate + GDP + proton  (cytosol)
   Genes: HMPREF9566_RS09720 or WP_002522458.1 or HMPREF9566_RS09730
   MetaNetX MNXR85460

6. precorrin-3B C17-methyltransferase (CPC3MT), EC 2.1.1.131
   S-Adenosyl-L-methionine + cobalt-precorrin 3 → S-Adenosyl-L-homocysteine + cobalt-precorrin 4  (cytosol)
   Genes: 765068.3.873_9.peg
   MetaNetX MNXR68567

7. S adenosyl L methionine precorrin 1 C methyltransferase (P1CM)
   S-Adenosyl-L-methionine + Precorrin 1 ⇌ S-Adenosyl-L-homocysteine + dihydrosirohydrochlorin  (cytosol)
   Genes: HMPREF9566_RS07460 or HMPREF9566_RS07905 or HMPREF9566_RS07385
   MetaNetX MNXR6043

8. S adenosyl L methionine uroporphyrinogen III C methyltransferase (UPP3MT3)
   S-Adenosyl-L-methionine + Uroporphyrinogen III ⇌ S-Adenosyl-L-homocysteine + proton + Precorrin 1  (cytosol)
   Genes: HMPREF9566_RS07460 or HMPREF9566_RS07905 or HMPREF9566_RS07385
   MetaNetX MNXR5475

9. precorrin-2 C20-methyltransferase (PC20M), EC 2.1.1.130
   S-Adenosyl-L-methionine + dihydrosirohydrochlorin → S-Adenosyl-L-homocysteine + proton + Precorrin 3 A  (cytosol)
   Genes: 765068.3.871.peg
   MetaNetX MNXR4115

10. sirohydrochlorin dehydrogenase (NAD) (SHCHD2), EC 1.3.1.76, 2.1.1.107
   dihydrosirohydrochlorin + Nicotinamide adenine dinucleotide → proton + Nicotinamide adenine dinucleotide - reduced + sirohydrochlorin  (cytosol)
   Genes: 765068.3.779_2.peg or 765068.3.874_1_2.peg or 765068.3.874_1_2.peg or 765068.3.890_2.peg
   MetaNetX MNXR69898

11. sirohydrochlorin ferrochelatase (SHCHF), EC 2.1.1.107, 1.3.1.76, 4.99.1.4
   Fe2+ + sirohydrochlorin → 3 proton + Siroheme  (cytosol)
   MetaNetX MNXR69900

12. precorrin-6A reductase (CPC6R), EC 1.3.1.54
   cobalt-precorrin 6 + proton + Nicotinamide adenine dinucleotide phosphate - reduced → cobalt-dihydro-precorrin 6 + Nicotinamide adenine dinucleotide phosphate  (cytosol)
   Genes: 765068.3.891_15.peg
   MetaNetX MNXR82030

13. precorrin-6Y C5,15-methyltransferase (decarboxylating) (CPC6MT), EC 2.1.1.132
   2 S-Adenosyl-L-methionine + cobalt-dihydro-precorrin 6 → 2 S-Adenosyl-L-homocysteine + Carbon dioxide + cobalt-precorrin 8 + proton  (cytosol)
   Genes: 765068.3.887_21.peg
   MetaNetX MNXR71639

14. precorrin-8X methylmutase (CPC8MM), EC 5.4.1.2
   cobalt-precorrin 8 ⇌ Cobyrinate  (cytosol)
   Genes: 765068.3.881_24.peg
   MetaNetX MNXR82041

15. Cob(II)yrinate a,c-diamide synthase (glutamine-hydrolysing) (CYRDAS), EC 6.3.1.-
   2 ATP + Cobyrinate + 2 L-glutamine + Water → 2 ADP + Cob(II)yrinate a,c diamide + 2 L-glutamate + proton + Diphosphate  (cytosol)
   Genes: 765068.3.889_27.peg
   MetaNetX MNXR82083

16. cob(II)yrinic acid a,c-diamide reductase (CYRDAR), EC 1.16.8.1
   2 Cob(II)yrinate a,c diamide + Nicotinamide adenine dinucleotide - reduced → 2 Cob(I)yrinate a,c diamide + proton + Nicotinamide adenine dinucleotide  (cytosol)
   Genes: HMPREF9566_RS03095
   MetaNetX MNXR71302

17. cob(I)yrinic acid a,c-diamide adenosyltransferase (CYRDAAT), EC 2.5.1.17
   ATP + Cob(I)yrinate a,c diamide + proton → Adenosyl cobyrinate diamide + triphosphate(5-)  (cytosol)
   Genes: 765068.3.2102_31.peg or 765068.3.888_31.peg
   MetaNetX MNXR82082

18. adenosylcobyric acid synthase (glutamine-hydrolysing) (ADCYRS), EC 6.3.5.10
   Adenosyl cobyrinate diamide + 4 ATP + 4 L-glutamine + 4 Water → adenosyl-cobyric acid + 4 ADP + 4 L-glutamate + 4 proton + 4 hydrogenphosphate  (cytosol)
   Genes: 765068.3.870.peg
   MetaNetX MNXR81554

19. adenosylcobinamide-phosphate synthase (ADCPS2), EC 6.3.1.10
   adenosyl-cobyric acid + D-1-Aminopropan-2-ol O-phosphate + ATP → Adenosyl cobinamide phosphate + ADP + proton + hydrogenphosphate  (cytosol)
   Genes: 765068.3.869_33.peg
   MetaNetX MNXR469

20. Oxygen Independent coproporphyrinogen-III oxidase (CPPPGO2), EC 1.3.99.22
   2 S-Adenosyl-L-methionine + Coproporphyrinogen III → 2 Carbon dioxide + 2 5-Deoxyadenosine + 2 L-methionine + Protoporphyrinogen IX  (cytosol)
   MetaNetX MNXR1273

21. precorrin-3B C17-methyltransferase (PC17M), EC 2.1.1.131
   S-Adenosyl-L-methionine + Precorrin 3B → S-Adenosyl-L-homocysteine + 3 proton + Precorrin 4  (cytosol)
   Genes: 765068.3.873_9.peg
   MetaNetX MNXR4114

22. precorrin-4 C11-methyltransferase (PC11M), EC 2.1.1.133
   S-Adenosyl-L-methionine + Precorrin 4 → S-Adenosyl-L-homocysteine + proton + Precorrin 5  (cytosol)
   Genes: 765068.3.872.peg
   MetaNetX MNXR4113

23. Precorrin 5 <=> Precorrin 6X (R05219), EC 2.1.1.152
   S-Adenosyl-L-methionine + Water + Precorrin 5 → Acetate + S-Adenosyl-L-homocysteine + proton + Precorrin 6A  (cytosol)
   Genes: 765068.3.1137.peg
   MetaNetX MNXR4564

24. precorrin-6A reductase (PC6AR), EC 1.3.1.54
   proton + Nicotinamide adenine dinucleotide phosphate - reduced + Precorrin 6A → Nicotinamide adenine dinucleotide phosphate + Precorrin 6B  (cytosol)
   Genes: 765068.3.891_15.peg
   MetaNetX MNXR83575

25. precorrin-8X methylmutase (PC8XM), EC 5.4.1.2
   proton + Precorrin 8 → Hydrogenobyrinate  (cytosol)
   Genes: 765068.3.881_24.peg
   MetaNetX MNXR83577

26. Hydrogenobyrinate  <=> Hydrogenobyrinate a,c diamide (R05224), EC 6.3.5.9, 6.3.5.11
   2 ATP + 2 L-glutamine + Water + Hydrogenobyrinate → 2 ADP + 2 L-glutamate + proton + Hydrogenobyrinate a,c diamide + Diphosphate  (cytosol)
   Genes: 765068.3.889_27.peg
   MetaNetX MNXR69835

27. cobaltochelatase (COCHL), EC 6.6.1.2
   ATP + Co2+ + Water + Hydrogenobyrinate a,c diamide → ADP + Cob(II)yrinate a,c diamide + 3 proton + hydrogenphosphate  (cytosol)
   Genes: 765068.3.1655_48_47.peg or 765068.3.1655_48_47.peg or 765068.3.1656_48_47.peg or 765068.3.1656_48_47.peg or 765068.3.521_48.peg or 765068.3.522_48_47.peg or 765068.3.522_48_47.peg
   MetaNetX MNXR82024

28. alpha-ribazole 5-phosphate phosphatase (RZ5PP), EC 3.1.3.-
   N1-(5-Phospho-alpha-D-ribosyl)-5,6-dimethylbenzimidazole + Water → hydrogenphosphate + N1-(alpha-D-ribosyl)-5,6-dimethylbenzimidazole  (cytosol)
   MetaNetX MNXR4671